One subsystem of Psychrobacter_sp__S7_bc06__testmultiplegenomes_RAST_fbamodel_SEED_model (TheMEMOLab/SalmonMicrobialGenomeAtlas_SMGA), a genome-scale metabolic model of Psychrobacter sp.: 3 reactions and 4 genes.
The model file names no subsystems; reactions are grouped by the subsystem or pathway that their identifiers have in BiGG, VMH, KEGG or MetaCyc, so a group may be only a fragment of its pathway.

reaction | equation | compartment | EC | gene rule | PMID
4-Carboxymuconolactone carboxy-lyase | H+ + 4-Carboxymuconolactone => CO2 + 3-oxoadipate-enol-lactone | cytosol_0 | 4.1.1.44 | Psychrobacter_sp._S7_bc06__testmultiplegenomes.RAST.CDS.1729 | -
4-Carboxymethylbut-3-en-4-olide enol-lactonohydrolase | H2O + 3-oxoadipate-enol-lactone => H+ + 3-Oxoadipate | cytosol_0 | 3.1.1.24 | Psychrobacter_sp._S7_bc06__testmultiplegenomes.RAST.CDS.1724 | -
Succinyl-CoA:3-oxoadipate CoA-transferase | 5 H+ + Succinyl-CoA + 3-Oxoadipate <=> Succinate + 3-Oxoadipyl-CoA | cytosol_0 | 2.8.3.6 | Psychrobacter_sp._S7_bc06__testmultiplegenomes.RAST.CDS.903 or Psychrobacter_sp._S7_bc06__testmultiplegenomes.RAST.CDS.902 | -

Genes: Psychrobacter_sp._S7_bc06__testmultiplegenomes.RAST.CDS.903, Psychrobacter_sp._S7_bc06__testmultiplegenomes.RAST.CDS.902, Psychrobacter_sp._S7_bc06__testmultiplegenomes.RAST.CDS.1729, Psychrobacter_sp._S7_bc06__testmultiplegenomes.RAST.CDS.1724

Subsystem: Benzoate degradation